Pyrimidine metabolism in an organism or community that the file does not name
Subsystem of NT5007 (franciscozorrilla/melanie_screen_GEMs), a genome-scale metabolic model of an organism or community that the file does not name. It holds 4 reactions and 2 genes.
The model file names no subsystems; reactions are grouped by the subsystem or pathway that their identifiers have in BiGG, VMH, KEGG or MetaCyc, so a group may be only a fragment of its pathway.

- DCMP + H+ + H2O <=> DUMP + Ammonium in the cytosol. DCMP deaminase (EC 3.5.4.12), encoded by NZ_WBOA01000002_1_205.
- Cytosine + Alpha-D-Ribose 1-phosphate => Cytidine + Phosphate in the cytosol. Pyrimidine-nucleoside phosphorylase (cytosine) (EC 2.4.2.2), no gene assigned.
- Cytidine + ITP => CMP + H+ + IDP in the cytosol. ITP:cytidine 5'-phosphotransferase (EC 2.7.1.48), encoded by NZ_WBOA01000001_1_1011.
- ITP + Uridine => H+ + IDP + UMP in the cytosol. Uridine kinase (ITP:Uridine) (EC 2.7.1.48), encoded by NZ_WBOA01000001_1_1011.

Genes: NZ_WBOA01000002_1_205, NZ_WBOA01000001_1_1011